One subsystem of lane121s003958_shovill (franciscozorrilla/soil_auxo), a genome-scale metabolic model of an organism or community that the file does not name: 7 reactions and 9 genes.
The model file names no subsystems; reactions are grouped by the subsystem or pathway that their identifiers have in BiGG, VMH, KEGG or MetaCyc, so a group may be only a fragment of its pathway.

1. Histidinol-phosphatase, EC 3.1.3.15
   H2O + L-Histidinol phosphate => L-Histidinol + Phosphate  (cytosol)
   Genes: contig00012_153 or contig00013_118

2. Histidinol dehydrogenase, EC 1.1.1.23
   H2O + L-Histidinol + 2 NAD+ => 3 H+ + L-Histidine + 2 NADH  (cytosol)
   Genes: contig00012_159

3. 1-(5-phosphoribosyl)-5-[(5-phosphoribosylamino)methylideneamino)imidazole-4-carboxamide isomerase, EC 5.3.1.16
   1-(5-Phosphoribosyl)-5-[(5-phosphoribosylamino)methylideneamino]imidazole-4-carboxamide <=> 5-[(5-phospho-1-deoxyribulos-1-ylamino)methylideneamino]-1-(5-phosphoribosyl)imidazole-4-carboxamide  (cytosol)
   Genes: contig00012_156

4. Imidazole-glycerol-3-phosphate synthase, EC 2.4.2.-, 4.1.3.-
   L-Glutamine + 5-[(5-phospho-1-deoxyribulos-1-ylamino)methylideneamino]-1-(5-phosphoribosyl)imidazole-4-carboxamide => 5-Amino-1-(5-Phospho-D-ribosyl)imidazole-4-carboxamide + D-erythro-1-(Imidazol-4-yl)glycerol 3-phosphate + L-Glutamate + H+  (cytosol)
   Genes: contig00012_155 and contig00012_157

5. Phosphoribosylpyrophosphate synthetase, EC 2.7.6.1
   ATP + Alpha-D-Ribose 5-phosphate <=> AMP + H+ + 5-Phospho-alpha-D-ribose 1-diphosphate  (cytosol)
   Genes: contig00019_27

6. ATP phosphoribosyltransferase, EC 2.4.2.17
   ATP + 5-Phospho-alpha-D-ribose 1-diphosphate => Diphosphate + 1-(5-Phosphoribosyl)-ATP  (cytosol)
   Genes: contig00012_160

7. Phosphoribosyl-ATP pyrophosphatase, EC 3.6.1.31
   H2O + 1-(5-Phosphoribosyl)-ATP => H+ + Diphosphate + 1-(5-Phosphoribosyl)-AMP  (cytosol)
   Genes: contig00012_154

Subsystem: Histidine metabolism